Nucleotide excision repair - Pseudoalteromonas sp. KAN5
KEGG pathway pska03420
Organism: Pseudoalteromonas sp. KAN5 (Prokaryotes > Bacteria > other Gammaproteobacteria > Pseudoalteromonas)
Projected from a reference pathway through KEGG orthologs, so not all of it need apply to this organism.
Only part of this genome's gene assignments is listed here.
Class: Genetic Information Processing > Replication and repair

## Genes
ligA (KAN5_16690): DNA ligase (NAD+) [K01972; EC 6.5.1.2]
polA (KAN5_31910): DNA polymerase I [K02335; EC 2.7.7.7]
KAN5_30480: ATP-dependent DNA helicase UvrD/PcrA/SRS2 [K03657; EC 5.6.2.4]
uvrA (KAN5_23550): excinuclease ABC subunit A [K03701]
uvrB (KAN5_16380): excinuclease ABC subunit B [K03702]
uvrC (KAN5_15060): excinuclease ABC subunit C [K03703]
mfd (KAN5_09590): transcription-repair coupling factor (superfamily II helicase) [K03723; EC 5.6.2.4]
